AGORA2 Escherichia coli H252: Thiamine metabolism
Organism: Escherichia coli H252
15 reactions and 23 genes.

1. 4-amino-5-hydroxymethyl-2-methylpyrimidine synthetase
   5-amino-1-(5-phospho-D-ribosyl)imidazole + H2O => 4-Amino-5-hydroxymethyl-2-methylpyrimidine + glycolaldehyde + 0.5 O2 + phosphate  (cytosol)
   Genes: ERKG_RS01240

2. hydroxymethylpyrimidine kinase (ATP), EC 2.7.1.49
   4-Amino-5-hydroxymethyl-2-methylpyrimidine + ATP => 4-Amino-2-methyl-5-phosphomethylpyrimidine + ADP + H+  (cytosol)
   Genes: ERKG_RS16540

3. phosphomethylpyrimidine kinase, EC 2.7.4.7
   4-Amino-2-methyl-5-phosphomethylpyrimidine + ATP => 2-Methyl-4-amino-5-hydroxymethylpyrimidine diphosphate + ADP  (cytosol)
   Genes: 656388.3.1687_18.peg

4. thiamine-phosphate diphosphorylase, EC 2.5.1.3
   2-Methyl-4-amino-5-hydroxymethylpyrimidine diphosphate + 4-Methyl-5-(2-phosphoethyl)-thiazole + H+ => Diphosphate + Thiamin monophosphate  (cytosol)
   Genes: ERKG_RS01235

5. Thiamin Phosphatase, EC 3.1.3.1, 3.1.3.100, 3.1.3.2
   H2O + Thiamin monophosphate => phosphate + Thiamin  (cytosol)
   Genes: WP_001298457.1

6. thiamine kinase, EC 2.7.1.89
   ATP + Thiamin => ADP + H+ + Thiamin monophosphate  (cytosol)
   Genes: ERKG_RS23995 or WP_001116600.1

7. thiamine-phosphate kinase, EC 2.7.4.16
   ATP + Thiamin monophosphate => ADP + Thiamine diphosphate  (cytosol)
   Genes: ERKG_RS20760 or WP_000742109.1

8. Thiamine-phosphate diphosphorylase
   2-Methyl-4-amino-5-hydroxymethylpyrimidine diphosphate + 4-Methyl-5-[2-(phosphonooxy)ethyl]-1,3-thiazole-2-carboxylate + 2 H+ <=> CO2 + Diphosphate + Thiamin monophosphate  (cytosol)
   Genes: 656388.3.4997_5.peg

9. thiaminase, EC 3.5.99.2
   H2O + Thiamin => 4-Amino-5-hydroxymethyl-2-methylpyrimidine + 4-Methyl-5-(2-hydroxyethyl)-thiazole + H+  (cytosol)
   Genes: WP_000766886.1 or WP_001237072.1 or ERKG_RS21815

10. hydroxyethylthiazole kinase, EC 2.7.1.50
   4-Methyl-5-(2-hydroxyethyl)-thiazole + ATP => 4-Methyl-5-(2-phosphoethyl)-thiazole + ADP + H+  (cytosol)
   Genes: ERKG_RS16535 or WP_001195614.1

11. 4-amino-2-methyl-5-phosphomethylpyrimidine synthetase
   5-amino-1-(5-phospho-D-ribosyl)imidazole + H2O + NAD+ => 4-Amino-2-methyl-5-phosphomethylpyrimidine + 2 Formate + 3 H+ + NADH  (cytosol)

12. 4-amino-2-methyl-5-phosphomethylpyrimidine synthetase
   5-amino-1-(5-phospho-D-ribosyl)imidazole + S-Adenosyl-L-methionine => 4-Amino-2-methyl-5-phosphomethylpyrimidine + carbon monoxide + 5-Deoxyadenosine + Formate + 2 H+ + L-methionine  (cytosol)
   Genes: 656388.3.4996_16.peg

13. tRNA uracil 4-sulfurtransferase
   Adenylyl-[ThiS protein] + S-sulfanylcysteine-[IscS protein] + NADPH <=> AMP + HS-[IscS protein] + NADP+ + Thiocarboxy-[ThiS protein]  (cytosol)
   Genes: 656388.3.770_15.peg

14. Thiazole synthase
   1-deoxy-D-xylulose 5-phosphate + Iminoglycine + Thiocarboxy-[ThiS protein] <=> 2-[(2R,5Z)-2-Carboxy-4-methylthiazol-5(2H)-ylidene]ethyl phosphate + 2 H2O + H+ + [ThiS protein]  (cytosol)
   Genes: 656388.3.5000.peg

15. thiazole phosphate synthesis
   ATP + L-cysteine + 1-deoxy-D-xylulose 5-phosphate + L-tyrosine => 4-Hydroxy-benzyl alcohol + 4-Methyl-5-(2-phosphoethyl)-thiazole + L-alanine + AMP + CO2 + H2O + H+ + Diphosphate  (cytosol)
   Genes: ERKG_RS01230 and unknown gene and (WP_001166228.1 or ERKG_RS0126730) and WP_000144575.1 and unknown gene and ERKG_RS01225